Steroid biosynthesis in Lactiplantibacillus plantarum
Subsystem of Lactobacillus plantarum strain P42 (Tjmoutinho/Lactobacillus), a genome-scale metabolic model of Lactiplantibacillus plantarum. It holds 3 reactions and 1 gene.
The model file names no subsystems; reactions are grouped by the subsystem or pathway that their identifiers have in BiGG, VMH, KEGG or MetaCyc, so a group may be only a fragment of its pathway.

reaction | equation | compartment | EC | gene rule | PMID
rxn07312 | S-Adenosyl-L-methionine + Cycloartenol <=> S-Adenosyl-homocysteine + H+ + 24-Methylenecycloartanol | cytosol | 2.1.1.41 | 1590_._329_._peg_._2499 | -
S-Adenosyl-L-methionine:zymosterol C-methyltransferase | S-Adenosyl-L-methionine + Zymosterol <=> S-Adenosyl-homocysteine + H+ + Fecosterol | cytosol | 2.1.1.41 | 1590_._329_._peg_._2499 | -
(S)-2,3-Epoxysqualene mutase (cyclizing, lanosterol-forming) | Lanosterol => Squalene 2,3-oxide | cytosol | 5.4.99.7 | - | -